One subsystem of Acetobacterium woodii DSM 1030 (klamt-lab/tkivui-metabolic-modeling), a genome-scale metabolic model of Acetobacterium woodii DSM 1030: 18 reactions.
The model file names no subsystems; reactions are grouped by the subsystem or pathway that their identifiers have in BiGG, VMH, KEGG or MetaCyc, so a group may be only a fragment of its pathway.

1. 3-deoxy-D-arabino-heptulosonate 7-phosphate synthetase, EC 2.5.1.54
   D-Erythrose 4-phosphate + H2O + Phosphoenolpyruvate -> 2-Dehydro-3-deoxy-D-arabino-heptonate 7-phosphate + Phosphate  (cytosol)

2. 3-dehydroquinate synthase, EC 4.2.3.4
   2-Dehydro-3-deoxy-D-arabino-heptonate 7-phosphate -> 3-Dehydroquinate + Phosphate  (cytosol)

3. 3-dehydroquinate dehydratase, irreversible, EC 4.2.1.10
   3-Dehydroquinate -> 3-Dehydroshikimate + H2O  (cytosol)

4. Shikimate dehydrogenase, EC 1.1.1.25, 1.1.1.282
   3-Dehydroshikimate + H+ + Nicotinamide adenine dinucleotide phosphate - reduced <-> Nicotinamide adenine dinucleotide phosphate + Shikimate  (cytosol)

5. Shikimate kinase, EC 2.7.1.71
   ATP C10H12N5O13P3 + Shikimate -> ADP C10H12N5O10P2 + Shikimate 5-phosphate + H+  (cytosol)

6. 3-phosphoshikimate 1-carboxyvinyltransferase, EC 2.5.1.19
   Phosphoenolpyruvate + Shikimate 5-phosphate <-> 5-O-(1-Carboxyvinyl)-3-phosphoshikimate + Phosphate  (cytosol)

7. Chorismate synthase, EC 4.2.3.5
   5-O-(1-Carboxyvinyl)-3-phosphoshikimate -> Chorismate + Phosphate  (cytosol)

8. Anthranilate synthase, EC 4.1.3.27
   Chorismate + L-Glutamine -> Anthranilate + L-Glutamate + H+ + Pyruvate  (cytosol)

9. Anthranilate phosphoribosyltransferase, EC 2.4.2.18
   Anthranilate + 5-Phospho-alpha-D-ribose 1-diphosphate -> Diphosphate + N-(5-Phospho-D-ribosyl)anthranilate + H+  (cytosol)

10. Phosphoribosylanthranilate isomerase (irreversible), EC 5.3.1.24
   N-(5-Phospho-D-ribosyl)anthranilate -> 1-(2-Carboxyphenylamino)-1-deoxy-D-ribulose 5-phosphate  (cytosol)

11. Indole-3-glycerol-phosphate synthase, EC 4.1.1.48
   1-(2-Carboxyphenylamino)-1-deoxy-D-ribulose 5-phosphate + H+ -> C'-(3-Indolyl)-glycerol 3-phosphate + CO2 + H2O  (cytosol)

12. Tryptophan synthase (indoleglycerol phosphate), EC 4.1.2.8, 4.2.1.20
   C'-(3-Indolyl)-glycerol 3-phosphate -> Glyceraldehyde 3-phosphate + Indole  (cytosol)

13. Tryptophan synthase (indole), EC 4.2.1.122, 4.2.1.20
   Indole + L-Serine <-> H2O + L-Tryptophan  (cytosol)

14. Phenylalanine transaminase, EC 2.6.1.57, 2.6.1.5, 2.6.1.9, 2.6.1.1
   2-Oxoglutarate + L-Phenylalanine <-> L-Glutamate + Phenylpyruvate  (cytosol)

15. Tyrosine transaminase, EC 2.6.1.57, 2.6.1.5, 2.6.1.9, 2.6.1.1
   2-Oxoglutarate + L-Tyrosine <-> 3-(4-Hydroxyphenyl)pyruvate + L-Glutamate  (cytosol)

16. Chorismate mutase, EC 5.4.99.5
   Chorismate -> Prephenate  (cytosol)

17. Prephenate dehydrogenase, EC 1.3.1.12
   Nicotinamide adenine dinucleotide + Prephenate -> 3-(4-Hydroxyphenyl)pyruvate + CO2 + Nicotinamide adenine dinucleotide - reduced  (cytosol)

18. Prephenate dehydratase, EC 4.2.1.91, 4.2.1.51
   H+ + Prephenate -> CO2 + H2O + Phenylpyruvate  (cytosol)

Subsystem: Tyrosine, Tryptophan, and Phenylalanine Metabolism